A KEGG organism pathway
Organism: Acidithiobacillus sp. M4-SHS-6 (Prokaryotes > Bacteria > other Pseudomonadota > Acidithiobacillus)
Derived from the reference map by orthology, which does not show that the pathway is active here.
Only part of this genome's gene assignments is listed here.

[Reactions]
D-Ribulose 1,5-bisphosphate => 2-Phosphoglycolate + 3-Phospho-D-glycerate. D-Ribulose 1,5-bisphosphate + Oxygen <=> 3-Phospho-D-glycerate + 2-Phosphoglycolate (R03140, EC 4.1.1.39). Catalysed by ribulose-bisphosphate carboxylase small chain: ACJU26_06095.
Glycolate + Oxygen <=> Glyoxylate + Hydrogen peroxide (R00475, EC 1.1.3.15). Catalysed by glycolate dehydrogenase FAD-binding subunit: glcE (ACJU26_02700).
Glycine => L-Serine. 5,10-Methylenetetrahydrofolate + Glycine + H2O <=> Tetrahydrofolate + L-Serine (R00945, EC 2.1.2.1). Catalysed by glycine hydroxymethyltransferase: glyA (ACJU26_14175).
Glycine => Ammonia. Glycine + Tetrahydrofolate + NAD+ <=> 5,10-Methylenetetrahydrofolate + Ammonia + CO2 + NADH + H+ (R01221, EC 1.4.1.27). Catalysed by glycine cleavage system T protein (aminomethyltransferase): gcvT (ACJU26_07720).
Glycolate => Glyoxylate. Glycolate + Acceptor <=> Glyoxylate + Reduced acceptor (R00476, EC 1.1.99.14). Catalysed by glycolate dehydrogenase FAD-binding subunit: glcE.
L-Glutamate => L-Glutamine. ATP + L-Glutamate + Ammonia <=> ADP + Orthophosphate + L-Glutamine (R00253, EC 6.3.1.2). Catalysed by glutamine synthetase: glnA (ACJU26_12855).
Acetate => Acetyl-CoA. ATP + Acetate + CoA <=> AMP + Diphosphate + Acetyl-CoA (R00235, EC 6.2.1.1). Catalysed by acetyl-CoA synthetase: acs (ACJU26_08120).

Name of this pathway: Glyoxylate and dicarboxylate metabolism - Acidithiobacillus sp. M4-SHS-6
KEGG pathway acms00630
Class: Metabolism > Carbohydrate metabolism
